Sphingolipid metabolism in Saccharomyces cerevisiae S288C
Subsystem of Results_151012_glucose_0.25_iMM904_NADcorrected_1127_FTHFLm (tlawrence3/Tasmanian-Devil), a genome-scale metabolic model of Saccharomyces cerevisiae S288C. It holds 12 reactions and 2 genes.
The model file names no subsystems; reactions are grouped by the subsystem or pathway that their identifiers have in BiGG, VMH, KEGG or MetaCyc, so a group may be only a fragment of its pathway.

reaction | equation | compartment | EC | gene rule | PMID
R_IPC124PLC_SC: Inositol phosphorylceramide  ceramide 1  24C  phospholipase C | H2O + 0.01 Inositol phosphorylceramide ceramide 1 24C yeast specific -> Ceramide 1 Sphinganinen C240 + H + 1D myo Inositol 1 phosphate | cytosol | - | ISC1 | -
R_IPCS124_SC: Inositol phosphorylceramide synthase  ceramide 1  24C   yeast specific | Ceramide 1 Sphinganinen C240 + 0.01 phosphatidyl 1D myo inositol yeast specific -> 0.01 1 2 Diacylglycerol yeast specific + 0.01 Inositol phosphorylceramide ceramide 1 24C yeast specific | cytosol | - | AUR1 | -
R_IPC126PLC_SC: Inositol phosphorylceramide  ceramide 1  26C  phospholipase C | H2O + 0.01 Inositol phosphorylceramide ceramide 1 26C yeast specific -> Ceramide 1 Sphinganinen C260 + H + 1D myo Inositol 1 phosphate | cytosol | - | ISC1 | -
R_IPCS126_SC: Inositol phosphorylceramide synthase  ceramide 1  26C   yeast specific | Ceramide 1 Sphinganinen C260 + 0.01 phosphatidyl 1D myo inositol yeast specific -> 0.01 1 2 Diacylglycerol yeast specific + 0.01 Inositol phosphorylceramide ceramide 1 26C yeast specific | cytosol | - | AUR1 | -
R_IPC224PLC_SC: Inositol phosphorylceramide  ceramide 2  24C  phospholipase C | H2O + 0.01 Inositol phosphorylceramide ceramide 2 24C yeast specific -> Ceramide 2 Phytosphingosinen C240 + H + 1D myo Inositol 1 phosphate | cytosol | - | ISC1 | -
R_IPCS224_SC: Inositol phosphorylceramide synthase  ceramide 2  24C   yeast specific | Ceramide 2 Phytosphingosinen C240 + 0.01 phosphatidyl 1D myo inositol yeast specific -> 0.01 1 2 Diacylglycerol yeast specific + 0.01 Inositol phosphorylceramide ceramide 2 24C yeast specific | cytosol | - | AUR1 | -
R_IPC226PLC_SC: Inositol phosphorylceramide  ceramide 2  26C  phospholipase C | H2O + 0.01 Inositol phosphorylceramide ceramide 2 26C yeast specific -> Ceramide 2 Phytosphingosinen C260 + H + 1D myo Inositol 1 phosphate | cytosol | - | ISC1 | -
R_IPCS226_SC: Inositol phosphoryceramide synthase  ceramide 2  26C   yeast specific | Ceramide 2 Phytosphingosinen C260 + 0.01 phosphatidyl 1D myo inositol yeast specific -> 0.01 1 2 Diacylglycerol yeast specific + 0.01 Inositol phosphorylceramide ceramide 2 26C yeast specific | cytosol | - | AUR1 | -
R_IPC324PLC_SC: Inositol phosphorylceramide  ceramide 3  24C  phospholipase C | H2O + 0.01 Inositol phosphorylceramide ceramide 3 24C yeast specific -> Ceramide 3 Phytosphingosinen C240OH + H + 1D myo Inositol 1 phosphate | cytosol | - | ISC1 | -
R_IPCS324_SC: Inositol phosphorylceramide synthase  ceramide 3  24C   yeast specific | Ceramide 3 Phytosphingosinen C240OH + 0.01 phosphatidyl 1D myo inositol yeast specific -> 0.01 1 2 Diacylglycerol yeast specific + 0.01 Inositol phosphorylceramide ceramide 3 24C yeast specific | cytosol | - | AUR1 | -
R_IPC326PLC_SC: Inositol phosphorylceramide  ceramide 3  26C  phospholipase C | H2O + 0.01 Inositol phosphorylceramide ceramide 3 26C yeast specific -> Ceramide 3 Phytosphingosinen C260OH + H + 1D myo Inositol 1 phosphate | cytosol | - | ISC1 | -
R_IPCS326_SC: Inositol phosphorylceramide synthase  ceramide 3  26C   yeast specific | Ceramide 3 Phytosphingosinen C260OH + 0.01 phosphatidyl 1D myo inositol yeast specific -> 0.01 1 2 Diacylglycerol yeast specific + 0.01 Inositol phosphorylceramide ceramide 3 26C yeast specific | cytosol | - | AUR1 | -

Genes: ISC1, AUR1